L_lactis_NZ9000 (DriesClose/Validation-PaRMMoSaHN): genome-scale metabolic model of an organism or community that the file does not name (continued)
- tetracenomycin C biosynthesis: 3, 1
- curacin A biosynthesis: 3, 1
- acetate conversion to acetyl-CoA: 3, 0
- lupulone and humulone biosynthesis: 3, 0
- colupulone and cohumulone biosynthesis: 3, 0
- adlupulone and adhumulone biosynthesis: 3, 0
- PWY-8328: 3, 0
- glutaryl-CoA degradation: 3, 2
- pyruvate fermentation to acetone: 3, 1
- ketogenesis: 3, 2
- isopropanol biosynthesis (engineered): 3, 1
- 2-methylpropene degradation: 3, 2
- methyl tert-butyl ether degradation: 3, 2
- L-ornithine biosynthesis II: 3, 2
- L-glutamine biosynthesis I: 3, 1
- L-aspartate degradation II (aerobic): 3, 1
- L-aspartate degradation III (anaerobic): 3, 1
- glutaminyl-tRNAgln biosynthesis via transamidation: 3, 3
- L-glutamate degradation IX (via 4-aminobutanoate): 3, 1
- UDP-alpha-D-galactose biosynthesis: 3, 1
- trehalose degradation II (cytosolic): 3, 1
- 6-hydroxymethyl-dihydropterin diphosphate biosynthesis III (Chlamydia): 3, 2
- ectoine biosynthesis: 3, 3
- norspermidine biosynthesis: 3, 3
- dipicolinate biosynthesis: 3, 3
- 5,6-dimethylbenzimidazole biosynthesis I (aerobic): 3, 2
- photorespiration: 3, 2
- photorespiration III: 3, 2
- S-methyl-5-thio-alpha-D-ribose 1-phosphate degradation II: 3, 4
- S-methyl-5-thio-alpha-D-ribose 1-phosphate degradation III: 3, 4
- rosmarinic acid biosynthesis I: 3, 4
- L-tryptophan degradation VIII (to tryptophol): 3, 4
- L-phenylalanine degradation VI (Stickland reaction): 3, 3
- indole-3-acetate biosynthesis VI (bacteria): 3, 4
- L-homophenylalanine biosynthesis: 3, 3
- sucrose degradation VII (sucrose 3-dehydrogenase): 3, 1
- sucrose degradation I (sucrose phosphotransferase): 3, 1
- CMP-legionaminate biosynthesis I: 3, 2
- PWY3O-1743: 3, 2
- reductive acetyl coenzyme A pathway I (homoacetogenic bacteria): 3, 2
- formate assimilation into 5,10-methylenetetrahydrofolate: 3, 2
- LWP-GS: 3, 2
- uracil degradation I (reductive): 3, 1
- thymine degradation: 3, 1
- aliphatic glucosinolate biosynthesis, side chain elongation cycle: 3, 1
- type IV lipoteichoic acid biosynthesis (S. pneumoniae): 3, 1
- cell-surface glycoconjugate-linked phosphocholine biosynthesis: 3, 1
- ribose phosphorylation: 3, 2
- L-alanine biosynthesis I: 3, 1
- L-leucine degradation IV (Stickland reaction): 3, 1
- L-valine degradation III (oxidative Stickland reaction): 3, 1
- PWY-8184: 3, 1
- L-leucine degradation V (oxidative Stickland reaction): 3, 1
- methylerythritol phosphate pathway I: 3, 2
- methylerythritol phosphate pathway II: 3, 2
- L-threonine biosynthesis: 3, 2
- trehalose biosynthesis IV: 3, 3
- stellatic acid biosynthesis: 3, 1
- L-tyrosine biosynthesis II: 3, 3
- L-tyrosine biosynthesis III: 3, 3
- testosterone and androsterone degradation to androstendione: 3, 6
- chlorogenic acid biosynthesis I: 3, 2
- curcuminoid biosynthesis: 3, 2
- coumarins biosynthesis (engineered): 3, 2
- avenanthramide biosynthesis: 3, 2
- choline biosynthesis I: 3, 1
- phosphatidylcholine biosynthesis III: 3, 1
- phosphatidylcholine biosynthesis IV: 3, 1
- allantoin degradation to ureidoglycolate I (urea producing): 3, 1
- allantoin degradation to ureidoglycolate II (ammonia producing): 3, 1
- amygdalin and prunasin degradation: 3, 1
- C20 prostanoid biosynthesis: 3, 5
- 2,5-xylenol and 3,5-xylenol degradation: 3, 4
- cyanide detoxification I: 3, 1
- cyanide degradation: 3, 1
- phosphopantothenate biosynthesis II: 3, 1
- tetrahydromethanopterin biosynthesis: 3, 2
- thiazole component of thiamine diphosphate biosynthesis II: 3, 4
- thiazole component of thiamine diphosphate biosynthesis I: 3, 4
- THIAZOLE-SYN-GS1: 3, 4
- L-ascorbate biosynthesis VI (engineered pathway): 3, 4
- menaquinol-8 biosynthesis: 3, 1
- menaquinol-7 biosynthesis: 3, 1
- menaquinol-9 biosynthesis: 3, 1
- menaquinol-6 biosynthesis: 3, 1
- menaquinol-10 biosynthesis: 3, 1
- menaquinol-11 biosynthesis: 3, 1
- menaquinol-12 biosynthesis: 3, 1
- menaquinol-13 biosynthesis: 3, 1
- menaquinol-4 biosynthesis I: 3, 1
- thioredoxin pathway: 3, 1
- biotin-carboxyl carrier protein assembly: 3, 4
- 3-hydroxypropanoate cycle: 3, 4
- glyoxylate assimilation: 3, 4
- NADH to cytochrome bd oxidase electron transfer II: 3, 5
- glutathione-glutaredoxin redox reactions: 3, 0
- lipoate biosynthesis and incorporation II: 3, 1
- lipoate salvage I: 3, 1
- lipoate salvage II: 3, 1
- pyruvate to cytochrome bd oxidase electron transfer: 3, 5
- L-glutamate degradation XI (reductive Stickland reaction): 3, 1
- lychnose and isolychnose biosynthesis: 2, 1
- stellariose and mediose biosynthesis: 2, 1
- PWY2B4Q-9: 2, 17
- arsenate detoxification III (mycothiol): 2, 27
- oleandomycin activation/inactivation: 2, 17
- arsenate detoxification II: 2, 27
- roxarsone degradation I: 2, 27
- PWY-8421: 2, 17
- PWY-8422: 2, 17
- PWY-8423: 2, 17
- PI-ABC-TRANS: 2, 21
- NA-F0F1ATPSYN: 2, 17
- NAD biosynthesis III (from nicotinamide): 2, 1
- NAD salvage pathway IV (from nicotinamide riboside): 2, 1
- flavin biosynthesis IV (mammalian): 2, 1
- ethylene biosynthesis I (plants): 2, 1
- L-methionine degradation I (to L-homocysteine): 2, 1
- 2'-deoxymugineic acid phytosiderophore biosynthesis: 2, 1
- S-adenosyl-L-methionine biosynthesis: 2, 1
- SO4ASSIM-PWY2: 2, 1
- L-malate degradation II: 2, 2
- gentisate degradation II: 2, 2
- hypoglycin biosynthesis: 2, 3
- 2-aminoethylphosphonate degradation I: 2, 1
- 2-hydroxypenta-2,4-dienoate degradation: 2, 1
- L-threonine degradation IV: 2, 1
- triethylamine degradation: 2, 1
- sulfoacetaldehyde degradation IV: 2, 1
- methanogenesis from acetate: 2, 3
- gallate degradation III (anaerobic): 2, 3
- acetate and ATP formation from acetyl-CoA I: 2, 3
- sulfoacetaldehyde degradation I: 2, 3
- pyruvate fermentation to acetate II: 2, 3
- sulfolactate degradation II: 2, 3
- acetoacetate degradation (to acetyl CoA): 2, 1
- ketolysis: 2, 1
- 2-deoxy-D-ribose degradation II: 2, 1
- L-glutamine degradation I: 2, 2
- L-glutamate biosynthesis I: 2, 2
- L-alanine degradation II (to D-lactate): 2, 1
- PWY-8189: 2, 1
- L-arabinose degradation III: 2, 2
- D-xylose degradation III: 2, 2
- D-xylose degradation V: 2, 2
- teichuronic acid biosynthesis (B. subtilis 168): 2, 2
- purine nucleobases degradation I (anaerobic): 2, 3
- 3-dehydroquinate biosynthesis II (archaea): 2, 2
- spermidine biosynthesis II: 2, 2
- grixazone biosynthesis: 2, 2
- L-methionine biosynthesis IV: 2, 2
- cremeomycin biosynthesis: 2, 2
- PWY-6559-2: 2, 2
- L-asparagine biosynthesis I: 2, 2
- L-ornithine degradation II (Stickland reaction): 2, 3
- L-serine biosynthesis II: 2, 1
- N-3-oxalyl-L-2,3-diaminopropanoate biosynthesis: 2, 3
- thiamine salvage III: 2, 0
- (S)-reticuline biosynthesis I: 2, 3
- L-tyrosine degradation II: 2, 3
- 4-hydroxybenzoate biosynthesis I (eukaryotes): 2, 3
- 4-hydroxyphenylpyruvate biosynthesis: 2, 3
- L-tyrosine degradation IV (to 4-methylphenol): 2, 3
- atromentin biosynthesis: 2, 3
- L-tyrosine degradation V (Stickland reaction): 2, 3
- L-tryptophan degradation IV (via indole-3-lactate): 2, 3
- L-tyrosine degradation I: 2, 3
- PWY-8017-2: 2, 3
- pyruvate fermentation to lactate: 2, 4
- 1,2-dichloroethane degradation: 2, 0
- mannitol degradation I: 2, 1
- fructose 2,6-bisphosphate biosynthesis: 2, 1
- chitin degradation I (archaea): 2, 1
- D-mannose degradation I: 2, 1
- mannitol biosynthesis: 2, 1
- beta-(1,4)-mannan degradation: 2, 1
- beta-1,4-D-mannosyl-N-acetyl-D-glucosamine degradation: 2, 1
- urea degradation I: 2, 1
- phenylacetate degradation I (aerobic): 2, 2
- benzoyl-CoA degradation I (aerobic): 2, 2
- putrescine degradation IV: 2, 1
- putrescine degradation V: 2, 1
- 2-methylcitrate cycle I: 2, 2
- 2-methylcitrate cycle II: 2, 2
- glycine biosynthesis I: 2, 1
- glycine betaine degradation II (mammalian): 2, 1
- L-methionine salvage from L-homocysteine: 2, 1
- acridone alkaloid biosynthesis: 2, 3
- 4-hydroxy-2(1H)-quinolone biosynthesis: 2, 3
- phosphatidylcholine resynthesis via glycerophosphocholine: 2, 2
- phospholipid remodeling (phosphatidylethanolamine, yeast): 2, 2
- PRPP biosynthesis: 2, 2
- galactitol degradation: 2, 3
- pyrimidine ribonucleosides salvage III: 2, 1
- canavanine biosynthesis: 2, 2
- lactose degradation III: 2, 6
- formaldehyde oxidation VII (THF pathway): 2, 1
- Rapoport-Luebering glycolytic shunt: 2, 1
- 2-deoxy-D-glucose 6-phosphate degradation: 2, 1
- xylitol degradation: 2, 2
- tetrahydrofolate salvage from 5,10-methenyltetrahydrofolate: 2, 2
- trans, trans-farnesyl diphosphate biosynthesis: 2, 1
- 4-aminobenzoate biosynthesis: 2, 4
- D-galactarate degradation I: 2, 1
- D-glucarate degradation I: 2, 1
- 3-dehydroquinate biosynthesis I: 2, 3
- scopoletin biosynthesis: 2, 1
- phenylpropanoids methylation (ice plant): 2, 1
- methyl phomopsenoate biosynthesis: 2, 1
- glucose degradation (oxidative): 2, 1
- Entner-Doudoroff shunt: 2, 1
- fructose degradation: 2, 2
- N-acetylneuraminate and N-acetylmannosamine degradation I: 2, 1
- dTDP-D-forosamine biosynthesis: 2, 2
- dTDP-D-desosamine biosynthesis: 2, 2
- dTDP-3-acetamido-alpha-D-fucose biosynthesis: 2, 2
- dTDP-D-olivose, dTDP-D-oliose and dTDP-D-mycarose biosynthesis: 2, 2
- dTDP-L-olivose biosynthesis: 2, 2
- dTDP-L-mycarose biosynthesis: 2, 2
- dTDP-L-megosamine biosynthesis: 2, 2
- dTDP-4-O-demethyl-beta-L-noviose biosynthesis: 2, 2
- dTDP-D-beta-fucofuranose biosynthesis: 2, 2
- dTDP-N-acetylthomosamine biosynthesis: 2, 2
- dTDP-N-acetylviosamine biosynthesis: 2, 2
- dTDP-3-acetamido-3,6-dideoxy-alpha-D-glucose biosynthesis: 2, 2
- dTDP-6-deoxy-alpha-D-allose biosynthesis: 2, 2
- dTDP-alpha-D-mycaminose biosynthesis: 2, 2
- dTDP-beta-L-4-epi-vancosamine biosynthesis: 2, 2
- dTDP-beta-L-digitoxose biosynthesis: 2, 2
- dTDP-D-ravidosamine and dTDP-4-acetyl-D-ravidosamine biosynthesis: 2, 2
- dTDP-L-daunosamine biosynthesis: 2, 2
- dTDP-sibirosamine biosynthesis: 2, 2
- glycerol degradation III: 2, 2
- heme degradation I: 2, 1
- D-fructuronate degradation: 2, 2
- 1,2-propanediol biosynthesis from lactate (engineered): 2, 4
- m-cresol degradation: 2, 2
- 1,3-dimethylbenzene degradation to 3-methylbenzoate: 2, 2
- 1,4-dimethylbenzene degradation to 4-methylbenzoate: 2, 2
- 3-chlorotoluene degradation II: 2, 2
- salicortin biosynthesis: 2, 2
- salicin biosynthesis: 2, 2
- toluene degradation to benzoate: 2, 2
- calystegine biosynthesis: 2, 1
- L-arginine degradation IX (arginine:pyruvate transaminase pathway): 2, 5
- thiamine diphosphate biosynthesis II (Bacillus): 2, 1
- thiamine diphosphate biosynthesis I (E. coli): 2, 1
- L-proline degradation I: 2, 1
- phytate degradation I: 2, 2
- nylon-6 oligomer degradation: 2, 1
- hydroxymethylpyrimidine salvage: 2, 1
- 6-hydroxymethyl-dihydropterin diphosphate biosynthesis II (Methanocaldococcus): 2, 1
- 6-hydroxymethyl-dihydropterin diphosphate biosynthesis V (Pyrococcus): 2, 1
- morphine biosynthesis: 2, 4
- L-rhamnose degradation II: 2, 1
- L-rhamnose degradation III: 2, 1
- phytosterol biosynthesis (plants): 2, 1
- ergosterol biosynthesis I: 2, 1
- 24-epi-campesterol, fucosterol, and clionasterol biosynthesis (diatoms): 2, 1
- cyclohexanol degradation: 2, 1
- 4-toluenesulfonate degradation I: 2, 1
- formaldehyde oxidation III (mycothiol-dependent): 2, 0
- formaldehyde oxidation V (bacillithiol-dependent): 2, 0
- mycothiol oxidation: 2, 1
- formaldehyde oxidation II (glutathione-dependent): 2, 1
- protein S-nitrosylation and denitrosylation: 2, 1
- candicidin biosynthesis: 2, 2
- glycogen biosynthesis II (from UDP-D-Glucose): 2, 1
- L-alanine biosynthesis III: 2, 3
- molybdopterin biosynthesis: 2, 3
- [2Fe-2S] iron-sulfur cluster biosynthesis: 2, 3
- tRNA-uridine 2-thiolation and selenation (bacteria): 2, 3
- bis(guanylyl molybdopterin) cofactor sulfurylation: 2, 3
- cytidylyl molybdenum cofactor sulfurylation: 2, 3
- pyruvate fermentation to acetoin III: 1, 6
- acetaldehyde biosynthesis II: 1, 6
- iron reduction and absorption: 1, 0
- L-glutamate biosynthesis IV: 1, 2
- L-glutamine degradation II: 1, 2
- guadinomine B biosynthesis: 1, 1
- adenine and adenosine salvage VI: 1, 0
- D-malate degradation: 1, 1
- methylgallate degradation: 1, 1
- protocatechuate degradation I (meta-cleavage pathway): 1, 1
- C4 photosynthetic carbon assimilation cycle, NADP-ME type: 1, 1
- L-glutamate biosynthesis II: 1, 2
- L-glutamate biosynthesis III: 1, 2
- L-glutamate degradation X: 1, 2
- L-alanine degradation III: 1, 1
- L-alanine biosynthesis II: 1, 1
- trans-4-hydroxy-L-proline degradation II: 1, 1
- D-arabinose degradation III: 1, 1
- D-galacturonate degradation II: 1, 1
- D-galactarate degradation II: 1, 1
- D-glucarate degradation II: 1, 1
- D-glucuronate degradation II: 1, 1
- L-lyxonate degradation: 1, 1
- oxalate degradation IV: 1, 1
- superoxide radicals degradation: 1, 1
- UDP-alpha-D-glucuronate biosynthesis (from UDP-glucose): 1, 1
- glycine degradation (Stickland reaction): 1, 2
- glycine betaine biosynthesis IV (from glycine): 1, 1
- glycine biosynthesis III: 1, 2
- L-alanine degradation I: 1, 1
- ansatrienin biosynthesis: 1, 1
- PWY-8072: 1, 1
- UDP-N-acetyl-D-galactosamine biosynthesis I: 1, 1
- L-asparagine biosynthesis II: 1, 2
- L-asparagine degradation I: 1, 1
- PWY-8402: 1, 1
- beta-alanine biosynthesis III: 1, 1
- roseoflavin biosynthesis: 1, 1
- PWY4: 1, 1
- D-cycloserine biosynthesis: 1, 1
- thiamine triphosphate metabolism: 1, 0
- vancomycin resistance I: 1, 0
- PWY-8274: 1, 0
- jadomycin biosynthesis: 1, 2
- L-cysteine degradation II: 1, 3
- 3-oxoadipate degradation: 1, 1
- 4-methylcatechol degradation (ortho cleavage): 1, 1
- L-cysteine degradation III: 1, 3
- L-cysteine biosynthesis VIII (Thermococcus kodakarensis): 1, 2
- pyrimidine nucleobases salvage I: 1, 2
- glycerol degradation II: 1, 0
- glycerol degradation V: 1, 4
- prenylated FMNH2 biosynthesis: 1, 1
- D-tagatose degradation: 1, 1
- L-histidine degradation IV: 1, 1
- imidazole-lactate degradation: 1, 1
- cannabinoid biosynthesis: 1, 1
- aldoxime degradation: 1, 1
- CMP-2-keto-3-deoxy-D-glycero-D-galacto-nononate biosynthesis: 1, 1
- L-citrulline degradation: 1, 2
- S-methyl-5'-thioadenosine degradation IV: 1, 1
- S-methyl-5'-thioadenosine degradation I: 1, 1
- aminopropanol phosphate biosynthesis II: 1, 1
- L-threonine degradation II: 1, 1
- UDP-beta-L-arabinose biosynthesis I (from UDP-alpha-D-xylose): 1, 1
- 4-deoxy-L-threo-hex-4-enopyranuronate degradation: 1, 0
- 3,6-anhydro-alpha-L-galactopyranose degradation: 1, 0
- methylamine degradation II: 1, 1
- myo-inositol degradation I: 1, 1
- D-arabitol degradation: 1, 1
- D-xylose degradation I: 1, 1
- L-histidine degradation III: 1, 1
- geranyl diphosphate biosynthesis: 1, 1
- (3S)-linalool biosynthesis: 1, 1
- linalool biosynthesis I: 1, 1
- ipsdienol biosynthesis: 1, 1
- viridicatumtoxin biosynthesis: 1, 1
- (3R)-linalool biosynthesis: 1, 1
- taurine biosynthesis I: 1, 1
- taurine degradation III: 1, 1
- vitamin B6 degradation: 1, 1
- bacilysin biosynthesis: 1, 1
- chloramphenicol biosynthesis: 1, 4
- 2,3-dihydroxybenzoate biosynthesis: 1, 1
- salicylate biosynthesis I: 1, 1
- salicylate biosynthesis II: 1, 1
- 3-dimethylallyl-4-hydroxybenzoate biosynthesis: 1, 1
- D-gluconate degradation: 1, 1
- L-idonate degradation: 1, 1
- sorbitol biosynthesis II: 1, 1
- androgen biosynthesis: 1, 4
- backdoor pathway of androgen biosynthesis: 1, 4
- 11-oxyandrogens biosynthesis: 1, 4
- shikimate degradation II: 1, 1
- L-lysine degradation XI (mammalian): 1, 2
- ferrichrome A biosynthesis: 1, 1
- geranylgeranyl diphosphate biosynthesis: 1, 1
- fusicoccin A biosynthesis: 1, 1
- plaunotol biosynthesis: 1, 1
- paspaline biosynthesis: 1, 1
- brassicicene C biosynthesis: 1, 1
- ophiobolin F biosynthesis: 1, 1
- mevalonate degradation: 1, 1
- retinoate biosynthesis I: 1, 3
- base-degraded thiamine salvage: 1, 1
- beta-alanine biosynthesis I: 1, 1
- N-methyl-Δ1-pyrrolinium cation biosynthesis: 1, 1
- flavonoid biosynthesis: 1, 1
- xanthohumol biosynthesis: 1, 1
- chlorogenic acid biosynthesis II: 1, 1
- phaselate biosynthesis: 1, 1
- ferulate degradation: 1, 1
- caffeoylglucarate biosynthesis: 1, 1
- umbelliferone biosynthesis: 1, 1
- 4-coumarate degradation (anaerobic): 1, 1
- naringenin biosynthesis (engineered): 1, 1
- hydroxycinnamate sugar acid ester biosynthesis: 1, 1
- Amaryllidacea alkaloids biosynthesis: 1, 1
- flavonoid di-C-glucosylation: 1, 1
- 4-coumarate degradation (aerobic): 1, 1
- trans-caffeate degradation (aerobic): 1, 1
- methylglyoxal degradation II: 1, 4
- L-lysine degradation III: 1, 1
- L-lysine degradation IV: 1, 1
- DIBOA-glucoside biosynthesis: 1, 2
- (S,S)-butanediol degradation: 1, 2
- (S,S)-butanediol biosynthesis: 1, 2
- D-xylose degradation IV: 1, 1
- D-xylose degradation VI: 1, 1
- phosphopantothenate biosynthesis III (archaebacteria): 1, 1
- L-arabinose degradation IV: 1, 1
- L-arabinose degradation V: 1, 1
- menthol biosynthesis: 1, 1
- phenylmercury acetate degradation: 1, 3
- L-ascorbate biosynthesis III: 1, 1
- 2-keto-L-gulonate biosynthesis: 1, 1
- D-altritol and galactitol degradation: 1, 1
- (R,R)-butanediol degradation: 1, 1
- (R,R)-butanediol biosynthesis: 1, 1
- D-galactonate degradation: 1, 1
- gallate biosynthesis: 1, 1
- quinate degradation I: 1, 1
- beta-pyrazole-1-ylalanine biosynthesis: 1, 1
- L-arginine degradation VIII (arginine oxidase pathway): 1, 3
- L-arginine degradation XII: 1, 3
- 8-amino-7-oxononanoate biosynthesis III: 1, 0
- 8-amino-7-oxononanoate biosynthesis II: 1, 0
- biotin biosynthesis from 8-amino-7-oxononanoate I: 1, 1
- L-carnitine biosynthesis: 1, 1
- 4-nitrotoluene degradation I: 1, 1
- p-cymene degradation to p-cumate: 1, 1
- (-)-dehydrodiconiferyl alcohol degradation: 1, 1
- protocatechuate degradation II (ortho-cleavage pathway): 1, 1
- ethylene biosynthesis II (microbes): 1, 0
- indolmycin biosynthesis: 1, 0
- phytate degradation II: 1, 2
- D-myo-inositol (1,3,4)-trisphosphate biosynthesis: 1, 2
- polyphosphate metabolism: 1, 0
- Spodoptera littoralis pheromone biosynthesis: 1, 1
- mimosine biosynthesis: 1, 1
- L-arginine degradation II (AST pathway): 1, 1
- 4-amino-2-methyl-5-diphosphomethylpyrimidine biosynthesis: 1, 1
- leukotriene biosynthesis: 1, 2
- gliotoxin biosynthesis: 1, 2
- peptido-conjugates in tissue regeneration biosynthesis: 1, 2
- arachidonate metabolites biosynthesis: 1, 2
- adenosylcobinamide-GDP biosynthesis from cobyrinate a,c-diamide: 1, 1
- clavulanate biosynthesis: 1, 2
- 4-aminobenzoate biosynthesis II: 1, 1
- PYR-TO-BUT-NADPH: 1, 1
- dibenzothiophene desulfurization: 1, 1
- two-component alkanesulfonate monooxygenase: 1, 1
- pyoverdine I biosynthesis: 1, 1
- rhizobactin 1021 biosynthesis: 1, 1
- ectoine degradation: 1, 1
- baumannoferrin biosynthesis: 1, 1
- mycobactin biosynthesis: 1, 2
- fatty acid biosynthesis (plant mitochondria): 1, 2
- mupirocin biosynthesis: 1, 2
- bryostatin biosynthesis: 1, 2
- pederin biosynthesis: 1, 2
- PWY-8438: 1, 2
- L-glutamate biosynthesis V: 1, 1
- photosynthesis light reactions: 1, 1
- NADPH to cytochrome c oxidase via plastocyanin: 1, 1
- PWY-8275: 1, 0
- PYR-ACCOA-FROX: 1, 0
- acyl carrier protein activation: 1, 1
- acyl carrier protein metabolism: 1, 1
- petrobactin biosynthesis: 1, 1
- NADH to cytochrome bo oxidase electron transfer II: 1, 3
- nitrate reduction VIIIb (dissimilatory): 1, 3
- menaquinol-4 biosynthesis II: 1, 3
- starch degradation IV: 1, 2
- L-selenocysteine biosynthesis I (bacteria): 1, 1
- L-selenocysteine biosynthesis II (archaea and eukaryotes): 1, 1
- queuosine biosynthesis: 1, 1
- queuosine biosynthesis III (queuosine salvage): 1, 1
- L-cysteine biosynthesis II (tRNA-dependent): 1, 1
- galactolipid biosynthesis I: 1, 1
- galactolipid biosynthesis II: 1, 1
- gala-series glycosphingolipids biosynthesis: 1, 1
- alpha-diglucosyldiacylglycerol biosynthesis: 1, 1
- tetrapyrrole biosynthesis I (from glutamate): 1, 1
- polymyxin resistance: 1, 1
- L-ascorbate biosynthesis I (L-galactose pathway): 1, 1
- nicotinate degradation III: 1, 1
- enterobacterial common antigen biosynthesis: 1, 1
- H. pylori 26695 O-antigen biosynthesis: 1, 1
- Escherichia coli serotype O:86 O antigen biosynthesis: 1, 1
- Escherichia coli serotype O:104 O antigen biosynthesis: 1, 1
- Escherichia coli serotype O:9a O antigen biosynthesis: 1, 1
- Salmonella enterica serotype O:54 O antigen biosynthesis: 1, 1
- Escherichia coli serotype O:77/Salmonella enterica serotype O:6,14 O antigen biosynthesis: 1, 1
- Salmonella enterica serotype O:18 O antigen biosynthesis: 1, 1
- Escherichia coli serotype O:85/Salmonella enterica serotype O:17 O antigen biosynthesis: 1, 1
- Salmonella enterica serotype O:6,7 O antigen biosynthesis: 1, 1
- Escherichia coli serotype O:15 O antigen biosynthesis: 1, 1
- Escherichia coli serotype O:7 O antigen biosynthesis: 1, 1
- Escherichia coli serotype O:8 O antigen biosynthesis: 1, 1
- Escherichia coli serotype O:55/Salmonella enterica serotype O:50 O antigen biosynthesis: 1, 1
- Escherichia coli serotype O:56 O antigen biosynthesis: 1, 1
- Escherichia coli serotype O:107 O antigen biosynthesis: 1, 1
- Escherichia coli serotype O:117 O antigen biosynthesis: 1, 1
- Escherichia coli serotype O:111/Salmonella enterica serotype O:35 O antigen biosynthesis: 1, 1
- Escherichia coli serotype O:128 O antigen biosynthesis: 1, 1
- Escherichia coli serotype O:157/Salmonella enterica serotype O:30 O antigen biosynthesis: 1, 1
- Escherichia coli serotype O:152 O antigen biosynthesis: 1, 1
- Salmonella enterica serotype O:13 O antigen biosynthesis: 1, 1
- Escherichia coli serotype O:127 O antigen biosynthesis: 1, 1
- Shigella boydii serotype 6 O antigen biosynthesis: 1, 1
- Escherichia coli serotype O:169 O antigen biosynthesis: 1, 1
- Escherichia coli serotype O:183/Shigella boydii serotype O:10 O antigen biosynthesis: 1, 1
- Escherichia coli serotype O:21/Salmonella enterica serotype O:38 O antigen biosynthesis: 1, 1
- Salmonella enterica serotype O:39 O antigen biosynthesis: 1, 1
- Escherichia coli serotype O:1B/Salmonella enterica serotype O:42 O antigen biosynthesis: 1, 1
- Escherichia coli serotype O:71/Salmonella enterica serotype O:28ac O antigen biosynthesis: 1, 1
- Escherichia coli serotype O:51/Salmonella enterica serotype O:57 O antigen biosynthesis: 1, 1
- Escherichia coli serotype O:177 O antigen biosynthesis: 1, 1
- Escherichia coli serotype O:9 O antigen biosynthesis: 1, 1
- Escherichia coli serotype O:2 O antigen biosynthesis: 1, 1
- Escherichia coli serotype O:50 O antigen biosynthesis: 1, 1
- Escherichia coli serotype O:149/Shigella boydii serotype O1 O antigen biosynthesis: 1, 1
- Escherichia coli serotype O:52 O antigen biosynthesis: 1, 1
- Escherichia coli serotype O:49 O antigen biosynthesis: 1, 1
- pyruvate to cytochrome bo oxidase electron transfer: 1, 3
- acetoin degradation: 1, 2
- L-malate degradation I: 1, 1
- proline to cytochrome bo oxidase electron transfer: 1, 1
- (5R)-carbapenem carboxylate biosynthesis: 1, 1
- 4-toluenecarboxylate degradation: 1, 1
- L-carnitine degradation I: 1, 1
- citrate lyase activation: 1, 1
- citrate degradation: 1, 1
- peptidoglycan cross-bridge biosynthesis I (S. aureus): 1, 0
- peptidoglycan cross-bridge biosynthesis III (Enterococcus faecalis): 1, 0
- L-homomethionine biosynthesis: 1, 1
- dimethylsulfoniopropanoate biosynthesis III (algae and phytoplankton): 1, 1
- L-sorbose degradation: 1, 1
- D-sorbitol degradation II: 1, 1
- trans-4-hydroxy-L-proline degradation I: 1, 3
- methyl ketone biosynthesis (engineered): 1, 1
- conversion of succinate to propanoate: 1, 1
- tRNA splicing I: 1, 0
- INULIN-DEGRADATION: 1, 3
- sulfoquinovose degradation I: 1, 1
- sulfoquinovose degradation VI: 1, 1
- heme b biosynthesis IV (Gram-positive bacteria): 1, 1
- (1,4)-beta-D-xylan degradation: 1, 1

Biomass reaction Bacterial Gram-positive biomass reaction: 36.5027 H2O + 0.0051655 TPP + 0.0051655 Riboflavin + 41.3099 ATP + 0.0051655 NAD + 0.00729445 Fe2+ + 0.00729445 fe3 + 0.302882 L-Glutamate + 0.302882 L-Glutamine + 0.0051655 GSH + 0.0051655 NADP + 0.0051655 CoA + 0.0434227 UTP + 0.0051655 FAD + 0.0051655 Pyridoxal phosphate + 0.131708 L-Methionine + 0.0051655 S-Adenosyl-L-methionine + 0.25153 L-Serine + 0.310489 L-Alanine + 0.065235 GTP + 0.172124 L-Aspartate + 0.475006 Glycine + 0.37563 L-Lysine + 0.172124 L-Asparagine + 0.00729445 Sulfate + 0.224427 L-Arginine + 0.0401912 CTP + 0.063239 L-Tryptophan + 0.204457 L-Phenylalanine + 0.128855 L-Tyrosine + 0.0660919 L-Cysteine + 0.0051655 Tetrahydrofolate + 0.0051655 10-Formyltetrahydrofolate + 0.0051655 5-Methyltetrahydrofolate + 0.216819 L-Threonine + 0.403208 L-Leucine + 0.0142772 dATP + 0.0051655 Putrescine + 0.0950963 L-Histidine + 0.357086 L-Valine + 0.186864 L-Proline + 0.0277901 dGTP + 0.0142772 TTP + 0.313818 L-Isoleucine + 0.0277901 dCTP + 0.00189232 Bactoprenyl diphosphate + 0.0051655 Heme + 0.00729445 Mn2+ + 0.00729445 Zn2+ + 0.00729445 Co2+ + 0.0051655 Spermidine + 0.0051655 ACP + 0.00729445 Ca2+ + 0.00729445 Cu2+ + 0.00729445 K+ + 0.00729445 Cl- + 0.00729445 Mg + 0.00868943 Phosphatidylglycerol dioctadecanoyl + 0.00189232 glycerol teichoic acid (n=45), linked, unsubstituted + 0.00189232 glycerol teichoic acid (n=45), linked, glucose substituted + 0.00189232 glycerol teichoic acid (n=45), linked, D-ala substituted + 0.00868943 Diisoheptadecanoylphosphatidylglycerol + 0.00868943 Dianteisoheptadecanoylphosphatidylglycerol + 0.00189232 Stearoyllipoteichoic acid (n=24), linked, unsubstituted + 0.00189232 Isoheptadecanoyllipoteichoic acid (n=24), linked, unsubstituted + 0.00189232 Anteisoheptadecanoyllipoteichoic acid (n=24), linked, unsubstituted + 0.0051655 Calomide + 0.0051655 Siroheme + 0.00868943 Stearoylcardiolipin (B. subtilis) + 0.00868943 Isoheptadecanoylcardiolipin (B. subtilis) + 0.00868943 Anteisoheptadecanoylcardiolipin (B. subtilis) + 0.00868943 phosphatidylethanolamine dioctadecanoyl + 0.00868943 Dianteisoheptadecanoylphosphatidylethanolamine + 0.00868943 Diisoheptadecanoylphosphatidylethanolamine + 0.00189232 tcam + 0.00189232 Peptidoglycan polymer (n subunits) + 0.00189232 Stearoyllipoteichoic acid (n=24), linked, glucose substituted + 0.00189232 Isoheptadecanoyllipoteichoic acid (n=24), linked, glucose substituted + 0.00189232 Anteisoheptadecanoyllipoteichoic acid (n=24), linked, glucose substituted + 0.00189232 Stearoyllipoteichoic acid (n=24), linked, N-acetyl-D-glucosamine + 0.00189232 Isoheptadecanoyllipoteichoic acid (n=24), linked, N-acetyl-D-glucosamine + 0.00189232 Anteisoheptadecanoyllipoteichoic acid (n=24), linked, N-acetyl-D-glucosamine + 0.00189232 Stearoyllipoteichoic acid (n=24), linked, D-alanine substituted + 0.00189232 Isoheptadecanoyllipoteichoic acid (n=24), linked, D-alanine substituted + 0.00189232 Anteisoheptadecanoyllipoteichoic acid (n=24), linked, D-alanine substituted => 0.285899 PPi + 41.2497 Phosphate + 41.257 H+ + 41.257 ADP + 0.0051655 apo-ACP + 0.00756929 Peptidoglycan polymer (n-1 subunits) + 0.0051655 Dimethylbenzimidazole + 0.0051655 Cobinamide + Biomass